AGORA2 Chlorobium phaeobacteroides DSM 266: Pyrimidine catabolism
Organism: Chlorobium phaeobacteroides DSM 266
4 reactions and 5 genes.

reaction | equation | compartment | EC | gene rule | PMID
DCMP Deaminase | dCMP + H2O + H+ ⇌ dUMP + Ammonium | cytosol | 3.5.4.12 | CPHA266_RS04910 | -
5-Nucleotidase (dUMP) | dUMP + H2O → Deoxyuridine + phosphate | cytosol | 3.1.3.5, 3.1.3.89 | CPHA266_RS10555 | -
DUTP Diphosphatase | dUTP + H2O → dUMP + H+ + Diphosphate | cytosol | 3.6.1.-, 3.6.1.23, 3.6.1.9 | CPHA266_RS04285 | -
P1,P4-Bis(5-nucleosyl)-tetraphosphate nucleotidohydrolase | H2O + P1,P4-Bis(5-uridyl) tetraphosphate; UppppU ⇌ 2 H+ + UMP + UTP | cytosol | 3.6.1.17 | CPHA266_RS00560 or CPHA266_RS04790 | -

Genes: CPHA266_RS04910, CPHA266_RS04285, CPHA266_RS10555, CPHA266_RS00560, CPHA266_RS04790